Carbon metabolism - Citrobacter enshiensis
KEGG pathway cens01200
Organism: Citrobacter enshiensis (Prokaryotes > Bacteria > Enterobacteria > Citrobacter)
Projected from a reference pathway through KEGG orthologs, so not all of it need apply to this organism.
Class: Pathway map

Carbon metabolism is the most basic aspect of life. This map presents an overall view of central carbon metabolism, where the number of carbons is shown for each compound denoted by a circle, excluding a cofactor (CoA, CoM, THF, or THMPT) that is replaced by an asterisk. The map contains carbon utilization pathways of glycolysis (map00010), pentose phosphate pathway (map00030), and citrate cycle (map00020), and six known carbon fixation pathways (map00710 and map00720) as well as some pathways of methane metabolism (map00680). The six carbon fixation pathways are: (1) reductive pentose phosphate cycle (Calvin cycle) in plants and cyanobacteria that perform oxygenic photosynthesis, (2) reductive citrate cycle in photosynthetic green sulfur bacteria and some chemolithoautotrophs, (3) 3-hydroxypropionate bi-cycle in photosynthetic green nonsulfur bacteria, two variants of 4-hydroxybutyrate pathways in Crenarchaeota called (4) hydroxypropionate-hydroxybutyrate cycle and (5) dicarboxylate-hydroxybutyrate cycle, and (6) reductive acetyl-CoA pathway in methanogenic bacteria.

Pentose phosphate pathway (Pentose phosphate cycle) (module M00004, complete in this genome):
Step 1: beta-D-Glucose 6-phosphate => D-Glucono-1,5-lactone 6-phosphate. beta-D-Glucose 6-phosphate + NADP+ <=> D-Glucono-1,5-lactone 6-phosphate + NADPH + H+ (R02736, EC 1.1.1.363, 1.1.1.49). Catalysed by glucose-6-phosphate 1-dehydrogenase: zwf (P2W74_14045). Alternatively: beta-D-Glucose 6-phosphate + NAD+ <=> D-Glucono-1,5-lactone 6-phosphate + NADH + H+ (R10907, EC 1.1.1.363). Catalysed by glucose-6-phosphate 1-dehydrogenase: zwf.
Step 2: D-Glucono-1,5-lactone 6-phosphate => 6-Phospho-D-gluconate. D-Glucono-1,5-lactone 6-phosphate + H2O <=> 6-Phospho-D-gluconate (R02035, EC 3.1.1.31). Catalysed by 6-phosphogluconolactonase: pgl (P2W74_15730).
Step 3: 6-Phospho-D-gluconate => D-Ribulose 5-phosphate. 6-Phospho-D-gluconate + NADP+ <=> D-Ribulose 5-phosphate + CO2 + NADPH + H+ (R01528, EC 1.1.1.44). Catalysed by 6-phosphogluconate dehydrogenase: gndA (P2W74_08540). Alternatively: 6-Phospho-D-gluconate + NAD+ <=> D-Ribulose 5-phosphate + CO2 + NADH + H+ (R10221, EC 1.1.1.343). Catalysed by 6-phosphogluconate dehydrogenase: gndA.
Step 4: D-Ribulose 5-phosphate <=> D-Xylulose 5-phosphate (R01529, EC 5.1.3.1). Catalysed by ribulose-phosphate 3-epimerase: rpe (P2W74_01545).
Step 5: From the product of step 3: D-Ribulose 5-phosphate <=> D-Ribose 5-phosphate. D-Ribose 5-phosphate <=> D-Ribulose 5-phosphate (R01056, EC 5.3.1.6). Catalysed by ribose 5-phosphate isomerase A: rpiA (P2W74_03870).
Step 6: D-Ribose 5-phosphate + D-Xylulose 5-phosphate <=> Sedoheptulose 7-phosphate + D-Glyceraldehyde 3-phosphate. Sedoheptulose 7-phosphate + D-Glyceraldehyde 3-phosphate <=> D-Ribose 5-phosphate + D-Xylulose 5-phosphate (R01641, EC 2.2.1.1). Catalysed by transketolase: tkt (P2W74_03780), tkt (P2W74_06635).
Step 7: Sedoheptulose 7-phosphate + D-Glyceraldehyde 3-phosphate <=> D-Erythrose 4-phosphate + D-Fructose 6-phosphate (R08575, EC 2.2.1.2). Catalysed by transaldolase: tal (P2W74_06640), tal (P2W74_19460).
Step 8: D-Erythrose 4-phosphate + D-Xylulose 5-phosphate <=> D-Fructose 6-phosphate + D-Glyceraldehyde 3-phosphate. D-Fructose 6-phosphate + D-Glyceraldehyde 3-phosphate <=> D-Erythrose 4-phosphate + D-Xylulose 5-phosphate (R01067, EC 2.2.1.1). Catalysed by transketolase: tkt.
Step 9: D-Fructose 6-phosphate <=> alpha-D-Glucose 6-phosphate. alpha-D-Glucose 6-phosphate <=> D-Fructose 6-phosphate (R13199, EC 5.3.1.9). Catalysed by glucose-6-phosphate isomerase: pgi (P2W74_21620).
Step 10: alpha-D-Glucose 6-phosphate <=> beta-D-Glucose 6-phosphate (R02739, EC 5.3.1.9). Catalysed by glucose-6-phosphate isomerase: pgi.

Glycolysis (Embden-Meyerhof pathway), glucose => pyruvate (module M00001, complete in this genome):
Step 1: alpha-D-Glucose => alpha-D-Glucose 6-phosphate. ATP + alpha-D-Glucose <=> ADP + alpha-D-Glucose 6-phosphate (R01786, EC 2.7.1.2). Catalysed by glucokinase: glk (P2W74_06995); glucokinase: P2W74_08215.
Step 2: alpha-D-Glucose 6-phosphate <=> D-Fructose 6-phosphate. Reaction R13199 (pgi), as in step 9 of module M00004.
Step 3: D-Fructose 6-phosphate => D-Fructose 1,6-bisphosphate. ATP + D-Fructose 6-phosphate <=> ADP + D-Fructose 1,6-bisphosphate (R00756, EC 2.7.1.11). Catalysed by 6-phosphofructokinase 1: pfkA (P2W74_22200), P2W74_22515; 6-phosphofructokinase 2: pfkB (P2W74_13195).
Step 4: D-Fructose 1,6-bisphosphate <=> Glycerone phosphate + D-Glyceraldehyde 3-phosphate (R01068, EC 4.1.2.13). Catalysed by fructose-bisphosphate aldolase, class II: fbaA (P2W74_03820), P2W74_21270, P2W74_22500; fructose-bisphosphate aldolase, class I: fbaB (P2W74_08185).
Step 5: Glycerone phosphate <=> D-Glyceraldehyde 3-phosphate. D-Glyceraldehyde 3-phosphate <=> Glycerone phosphate (R01015, EC 5.3.1.1). Catalysed by triosephosphate isomerase (TIM): tpiA (P2W74_22175).
Step 6: D-Glyceraldehyde 3-phosphate <=> 3-Phospho-D-glyceroyl phosphate. D-Glyceraldehyde 3-phosphate + Orthophosphate + NAD+ <=> 3-Phospho-D-glyceroyl phosphate + NADH + H+ (R01061, EC 1.2.1.12). Catalysed by glyceraldehyde 3-phosphate dehydrogenase (phosphorylating): gap (P2W74_11725), gapA (P2W74_13445).
Step 7: 3-Phospho-D-glyceroyl phosphate <=> 3-Phospho-D-glycerate. ATP + 3-Phospho-D-glycerate <=> ADP + 3-Phospho-D-glyceroyl phosphate (R01512, EC 2.7.2.3). Catalysed by phosphoglycerate kinase: pgk (P2W74_03815).
Step 8: 3-Phospho-D-glycerate <=> 2-Phospho-D-glycerate. 2-Phospho-D-glycerate <=> 3-Phospho-D-glycerate (R01518, EC 5.4.2.11, 5.4.2.12). Catalysed by 2,3-bisphosphoglycerate-dependent phosphoglycerate mutase: gpmA (P2W74_15790); 2,3-bisphosphoglycerate-independent phosphoglycerate mutase: gpmM (P2W74_00500).
Step 9: 2-Phospho-D-glycerate <=> Phosphoenolpyruvate. 2-Phospho-D-glycerate <=> Phosphoenolpyruvate + H2O (R00658, EC 4.2.1.11). Catalysed by enolase 1/2/3: eno (P2W74_04635).
Step 10: Phosphoenolpyruvate => Pyruvate. ATP + Pyruvate <=> ADP + Phosphoenolpyruvate (R00200, EC 2.7.1.40). Catalysed by pyruvate kinase: pykF (P2W74_13010), pyk (P2W74_14055).

Methylcitrate cycle (module M00982, complete in this genome):
Step 1: Oxaloacetate + Propanoyl-CoA <=> 2-Methylcitrate. 2-Methylcitrate + CoA <=> Propanoyl-CoA + Oxaloacetate + H2O (R00931, EC 2.3.3.5). Catalysed by 2-methylcitrate synthase: prpC (P2W74_17865).
Step 2: 2-Methylcitrate => 2-Methyl-trans-aconitate. Reaction R11263. No gene is listed for this step.
Step 3: 2-Methyl-trans-aconitate => (Z)-But-2-ene-1,2,3-tricarboxylate. Reaction R11264. No gene is listed for this step.
Alternative to steps 2-3: 2-Methylcitrate => (Z)-But-2-ene-1,2,3-tricarboxylate. 2-Methylcitrate <=> (Z)-But-2-ene-1,2,3-tricarboxylate + H2O (R04424, EC 4.2.1.79). Catalysed by 2-methylcitrate dehydratase: P2W74_17860.
Step 4: (Z)-But-2-ene-1,2,3-tricarboxylate <=> (2S,3R)-3-Hydroxybutane-1,2,3-tricarboxylate. (2S,3R)-3-Hydroxybutane-1,2,3-tricarboxylate <=> (Z)-But-2-ene-1,2,3-tricarboxylate + H2O (R04425, EC 4.2.1.99). Catalysed by aconitate hydratase 2 / 2-methylisocitrate dehydratase: acnB (P2W74_18940); aconitate hydratase A / 2-methylisocitrate dehydratase: acnA (P2W74_11135).
Step 5: (2S,3R)-3-Hydroxybutane-1,2,3-tricarboxylate <=> Succinate. (2S,3R)-3-Hydroxybutane-1,2,3-tricarboxylate <=> Pyruvate + Succinate (R00409, EC 4.1.3.30). Catalysed by isocitrate/methylisocitrate lyase: aceA (P2W74_21670); methylisocitrate lyase: prpB (P2W74_17870).
Step 6: Succinate <=> Fumarate. Quinone + Succinate <=> Hydroquinone + Fumarate (R02164, EC 1.3.5.1). Catalysed by succinate dehydrogenase flavoprotein subunit: sdhA (P2W74_15995); succinate dehydrogenase iron-sulfur subunit: sdhB (P2W74_15990); succinate dehydrogenase cytochrome b subunit: sdhC (P2W74_16005); succinate dehydrogenase membrane anchor subunit: sdhD (P2W74_16000); succinate dehydrogenase subunit D: frdD (P2W74_20815).
Step 7: Fumarate <=> (S)-Malate. (S)-Malate <=> Fumarate + H2O (R01082, EC 4.2.1.2). Catalysed by fumarate hydratase, class I: fumB (P2W74_12565), P2W74_15945, fumA (P2W74_21085); fumarate hydratase, class II: fumC (P2W74_12560).
Step 8: (S)-Malate => Oxaloacetate. (S)-Malate + NAD+ <=> Oxaloacetate + NADH + H+ (R00342, EC 1.1.1.37). Catalysed by malate dehydrogenase: mdh (P2W74_02225). Alternatively: (S)-Malate + Quinone <=> Oxaloacetate + Hydroquinone (R00361, EC 1.1.5.4). Catalysed by malate dehydrogenase (quinone): mqo (P2W74_07705).

Glyoxylate cycle (module M00012, complete in this genome):
Step 1: Acetyl-CoA + Oxaloacetate <=> Citrate. Citrate + CoA <=> Acetyl-CoA + H2O + Oxaloacetate (R00351, EC 2.3.3.1, 2.3.3.5). Catalysed by citrate synthase: P2W74_16010; 2-methylcitrate synthase: prpC.
Step 2: Citrate => cis-Aconitate. Citrate <=> cis-Aconitate + H2O (R01325, EC 4.2.1.3). Catalysed by aconitate hydratase: acnA; aconitate hydratase 2 / 2-methylisocitrate dehydratase: acnB.
Step 3: cis-Aconitate => Isocitrate. Isocitrate <=> cis-Aconitate + H2O (R01900, EC 4.2.1.3). Catalysed by aconitate hydratase: acnA; aconitate hydratase 2 / 2-methylisocitrate dehydratase: acnB.
Step 4: Isocitrate => Glyoxylate. Isocitrate <=> Succinate + Glyoxylate (R00479, EC 4.1.3.1). Catalysed by isocitrate/methylisocitrate lyase: aceA.
Step 5: Acetyl-CoA + Glyoxylate <=> (S)-Malate. (S)-Malate + CoA <=> Acetyl-CoA + H2O + Glyoxylate (R00472, EC 2.3.3.9). Catalysed by malate synthase: aceB (P2W74_21675).
Step 6: (S)-Malate <=> Oxaloacetate. Reaction R00342 (mdh), as in step 8 of module M00982.

Entner-Doudoroff pathway, glucose-6P => glyceraldehyde-3P + pyruvate (module M00008, complete in this genome):
Step 1: beta-D-Glucose 6-phosphate => D-Glucono-1,5-lactone 6-phosphate. Reaction R02736 (zwf), as in step 1 of module M00004.
Step 2: D-Glucono-1,5-lactone 6-phosphate => 6-Phospho-D-gluconate. Reaction R02035 (pgl), as in step 2 of module M00004.
Step 3: 6-Phospho-D-gluconate => 2-Dehydro-3-deoxy-6-phospho-D-gluconate. 6-Phospho-D-gluconate <=> 2-Dehydro-3-deoxy-6-phospho-D-gluconate + H2O (R02036, EC 4.2.1.12). Catalysed by phosphogluconate dehydratase: edd (P2W74_14040).
Step 4: 2-Dehydro-3-deoxy-6-phospho-D-gluconate <=> D-Glyceraldehyde 3-phosphate + Pyruvate (R05605, EC 4.1.2.14). Catalysed by 2-dehydro-3-deoxyphosphogluconate aldolase / (4S)-4-hydroxy-2-oxoglutarate aldolase: kdgA (P2W74_14035).

Glycine cleavage system (module M00621, complete in this genome):
Step 1: Glycine + Lipoylprotein <=> [Protein]-S8-aminomethyldihydrolipoyllysine + CO2 (R03425, EC 1.4.4.2). Catalysed by glycine cleavage system P protein (glycine dehydrogenase): gcvP (P2W74_03925).
Step 2: [Protein]-S8-aminomethyldihydrolipoyllysine + Tetrahydrofolate <=> Dihydrolipoylprotein + 5,10-Methylenetetrahydrofolate + Ammonia (R04125, EC 2.1.2.10). Catalysed by glycine cleavage system T protein (aminomethyltransferase): gcvT (P2W74_03915).
Step 3: Dihydrolipoylprotein => Lipoylprotein. Dihydrolipoylprotein + NAD+ <=> Lipoylprotein + NADH + H+ (R03815, EC 1.8.1.4). Catalysed by dihydrolipoyl dehydrogenase: lpdA (P2W74_18960), lpdA (P2W74_21460).
Step 4: From the substrate of step 2: Glycine + Tetrahydrofolate => Ammonia + 5,10-Methylenetetrahydrofolate. Glycine + Tetrahydrofolate + NAD+ <=> 5,10-Methylenetetrahydrofolate + Ammonia + CO2 + NADH + H+ (R01221, EC 1.4.1.27). Catalysed by glycine cleavage system P protein (glycine dehydrogenase): gcvP; dihydrolipoyl dehydrogenase: lpdA; glycine cleavage system T protein (aminomethyltransferase): gcvT; glycine cleavage system H protein: gcvH (P2W74_03920).

Serine biosynthesis, glycerate-3P => serine (module M00020, complete in this genome):
Step 1: 3-Phospho-D-glycerate => 3-Phosphonooxypyruvate. 3-Phospho-D-glycerate + NAD+ <=> 3-Phosphonooxypyruvate + NADH + H+ (R01513, EC 1.1.1.95). Catalysed by D-3-phosphoglycerate dehydrogenase / 2-oxoglutarate reductase: serA (P2W74_03875).
Step 2: 3-Phosphonooxypyruvate => O-Phospho-L-serine. O-Phospho-L-serine + 2-Oxoglutarate <=> 3-Phosphonooxypyruvate + L-Glutamate (R04173, EC 2.6.1.52). Catalysed by phosphoserine aminotransferase: serC (P2W74_14935).
Step 3: O-Phospho-L-serine => L-Serine. O-Phospho-L-serine + H2O <=> L-Serine + Orthophosphate (R00582, EC 3.1.3.3). Catalysed by phosphoserine phosphatase: serB (P2W74_19570).

Pyruvate oxidation, pyruvate => acetyl-CoA (module M00307, complete in this genome):
Step 1: Pyruvate + Thiamin diphosphate => 2-(alpha-Hydroxyethyl)thiamine diphosphate. Pyruvate + Thiamin diphosphate <=> 2-(alpha-Hydroxyethyl)thiamine diphosphate + CO2 (R00014, EC 1.2.4.1). Catalysed by pyruvate dehydrogenase E1 component: aceE (P2W74_18970).
Step 2: 2-(alpha-Hydroxyethyl)thiamine diphosphate + Enzyme N6-(lipoyl)lysine <=> [Dihydrolipoyllysine-residue acetyltransferase] S-acetyldihydrolipoyllysine + Thiamin diphosphate (R03270, EC 1.2.4.1). Catalysed by pyruvate dehydrogenase E1 component: aceE.
Step 3: [Dihydrolipoyllysine-residue acetyltransferase] S-acetyldihydrolipoyllysine => Acetyl-CoA + Enzyme N6-(dihydrolipoyl)lysine. Acetyl-CoA + Enzyme N6-(dihydrolipoyl)lysine <=> CoA + [Dihydrolipoyllysine-residue acetyltransferase] S-acetyldihydrolipoyllysine (R02569, EC 2.3.1.12). Catalysed by pyruvate dehydrogenase E2 component (dihydrolipoyllysine-residue acetyltransferase): aceF (P2W74_18965).
Alternative to steps 1-3: Pyruvate => Acetyl-CoA. Pyruvate + CoA + NAD+ <=> Acetyl-CoA + CO2 + NADH + H+ (R00209, EC 1.2.1.104). Catalysed by pyruvate dehydrogenase E1 component: aceE; dihydrolipoyl dehydrogenase: lpdA; pyruvate dehydrogenase E2 component (dihydrolipoyllysine-residue acetyltransferase): aceF. Alternatively: 2 Reduced ferredoxin + Acetyl-CoA + CO2 + 2 H+ <=> 2 Oxidized ferredoxin + Pyruvate + CoA (R01196, EC 1.2.7.1). Catalysed by pyruvate-ferredoxin/flavodoxin oxidoreductase: nifJ (P2W74_11500). Alternatively: Pyruvate + CoA + Oxidized flavodoxin <=> Acetyl-CoA + CO2 + Reduced flavodoxin (R10866, EC 1.2.8.1). Catalysed by pyruvate-ferredoxin/flavodoxin oxidoreductase: nifJ.
Step 4: Enzyme N6-(dihydrolipoyl)lysine => Enzyme N6-(lipoyl)lysine. Enzyme N6-(dihydrolipoyl)lysine + NAD+ <=> Enzyme N6-(lipoyl)lysine + NADH + H+ (R07618, EC 1.8.1.4). Catalysed by dihydrolipoyl dehydrogenase: lpdA.

Phosphate acetyltransferase-acetate kinase pathway, acetyl-CoA => acetate (module M00579, complete in this genome):
Step 1: Acetyl-CoA <=> Acetyl phosphate. Acetyl-CoA + Orthophosphate <=> CoA + Acetyl phosphate (R00230, EC 2.3.1.8). Catalysed by phosphate acetyltransferase: pta (P2W74_07330).
Step 2: Acetyl phosphate <=> Acetate. ATP + Acetate <=> ADP + Acetyl phosphate (R00315, EC 2.7.2.1). Catalysed by acetate kinase: ackA (P2W74_07335).

Reductive pentose phosphate cycle (Calvin cycle) (module M00165, partly present):
Step 1: CO2 + D-Ribulose 1,5-bisphosphate => 3-Phospho-D-glycerate. Reaction R00024. No gene is listed for this step.
Step 2: 3-Phospho-D-glycerate <=> 3-Phospho-D-glyceroyl phosphate. Reaction R01512 (pgk), as in step 7 of module M00001.
Step 3: 3-Phospho-D-glyceroyl phosphate <=> D-Glyceraldehyde 3-phosphate. Reaction R01061 (gap, gapA), as in step 6 of module M00001.
Step 4: D-Glyceraldehyde 3-phosphate <=> Glycerone phosphate. Reaction R01015 (tpiA), as in step 5 of module M00001.
Step 5: D-Glyceraldehyde 3-phosphate + Glycerone phosphate <=> D-Fructose 1,6-bisphosphate. Reaction R01068 (fbaA, P2W74_21270, P2W74_22500, fbaB), as in step 4 of module M00001.
Step 6: D-Fructose 1,6-bisphosphate => D-Fructose 6-phosphate. D-Fructose 1,6-bisphosphate + H2O <=> D-Fructose 6-phosphate + Orthophosphate (R00762, EC 3.1.3.11). Catalysed by fructose-1,6-bisphosphatase II: glpX (P2W74_22155); fructose-1,6-bisphosphatase I: fbp (P2W74_20460).
Step 7: D-Fructose 6-phosphate + D-Glyceraldehyde 3-phosphate <=> D-Erythrose 4-phosphate + D-Xylulose 5-phosphate. Reaction R01067 (tkt), as in step 8 of module M00004.
Step 8: D-Erythrose 4-phosphate + Glycerone phosphate => Sedoheptulose 1,7-bisphosphate. Sedoheptulose 1,7-bisphosphate <=> Glycerone phosphate + D-Erythrose 4-phosphate (R01829, EC 4.1.2.13). Catalysed by fructose-bisphosphate aldolase, class II: fbaA, P2W74_21270, P2W74_22500; fructose-bisphosphate aldolase, class I: fbaB.
Step 9: From the product of step 7: D-Erythrose 4-phosphate + D-Fructose 6-phosphate <=> Sedoheptulose 7-phosphate + D-Glyceraldehyde 3-phosphate. Reaction R08575 (tal), as in step 7 of module M00004.
Step 10: From the product of step 8: Sedoheptulose 1,7-bisphosphate => Sedoheptulose 7-phosphate. Reaction R01845. No gene is listed for this step.
Step 11: Sedoheptulose 7-phosphate + D-Glyceraldehyde 3-phosphate <=> D-Ribose 5-phosphate + D-Xylulose 5-phosphate. Reaction R01641 (tkt), as in step 6 of module M00004.
Step 12: D-Ribose 5-phosphate <=> D-Ribulose 5-phosphate. Reaction R01056 (rpiA), as in step 5 of module M00004.
Step 13: From the product of step 11: D-Xylulose 5-phosphate <=> D-Ribulose 5-phosphate. Reaction R01529 (rpe), as in step 4 of module M00004.
Step 14: D-Ribulose 5-phosphate => D-Ribulose 1,5-bisphosphate. ATP + D-Ribulose 5-phosphate <=> ADP + D-Ribulose 1,5-bisphosphate (R01523, EC 2.7.1.19). Catalysed by phosphoribulokinase: P2W74_01665.

Reductive citrate cycle (Arnon-Buchanan cycle) (module M00173, partly present):
Step 1: Acetyl-CoA <=> Pyruvate. Reaction R01196 (nifJ), as in the alternative to steps 1-3 of module M00307. Alternatively: Reaction R10866 (nifJ), as in the alternative to steps 1-3 of module M00307.
Step 2: Pyruvate => Phosphoenolpyruvate. ATP + Pyruvate + H2O <=> AMP + Phosphoenolpyruvate + Orthophosphate (R00199, EC 2.7.9.2). Catalysed by pyruvate, water dikinase: ppsA (P2W74_13095).
Step 3: Phosphoenolpyruvate => Oxaloacetate. Orthophosphate + Oxaloacetate <=> H2O + Phosphoenolpyruvate + CO2 (R00345, EC 4.1.1.31). Catalysed by phosphoenolpyruvate carboxylase: ppc (P2W74_21985).
Step 4: Oxaloacetate <=> (S)-Malate. Reaction R00342 (mdh), as in step 8 of module M00982.
Step 5: (S)-Malate <=> Fumarate. Reaction R01082 (fumB, P2W74_15945, fumA, fumC), as in step 7 of module M00982.
Step 6: Fumarate <=> Succinate. Reaction R02164 (sdhA, sdhB, sdhC, sdhD, frdD), as in step 6 of module M00982.
Step 7: Succinate <=> Succinyl-CoA. ATP + Succinate + CoA <=> ADP + Orthophosphate + Succinyl-CoA (R00405, EC 6.2.1.5). Catalysed by succinyl-CoA synthetase alpha subunit: sucD (P2W74_15970), sucD (P2W74_21450); succinyl-CoA synthetase beta subunit: sucC (P2W74_15975), sucC (P2W74_21455).
Step 8: Succinyl-CoA <=> 2-Oxoglutarate. Reaction R01197. No gene is listed for this step.
Step 9: 2-Oxoglutarate <=> Isocitrate. Reaction R00267. No gene is listed for this step.
Step 10: Isocitrate => cis-Aconitate. Reaction R01900 (acnA, acnB), as in step 3 of module M00012.
Step 11: cis-Aconitate => Citrate. Reaction R01325 (acnA, acnB), as in step 2 of module M00012.
Step 12: Citrate => (3S)-Citryl-CoA. Reaction R01322. No gene is listed for this step.
Step 13: (3S)-Citryl-CoA => Oxaloacetate + Acetyl-CoA. Reaction R00354. No gene is listed for this step.

Further reactions:
Acetyl-CoA => Malonyl-CoA. ATP + Acetyl-CoA + HCO3- <=> ADP + Orthophosphate + Malonyl-CoA (R00742, EC 6.4.1.2). Catalysed by acetyl-CoA carboxylase, biotin carboxylase subunit: accC (P2W74_02120); acetyl-CoA carboxylase carboxyl transferase subunit beta: accD (P2W74_07225); acetyl-CoA carboxylase biotin carboxyl carrier protein: accB (P2W74_02125).
3-Hydroxypropionyl-CoA => Propenoyl-CoA. 3-Hydroxypropionyl-CoA <=> Propenoyl-CoA + H2O (R03045, EC 4.2.1.17). Catalysed by 3-hydroxyacyl-CoA dehydrogenase / enoyl-CoA hydratase / 3-hydroxybutyryl-CoA epimerase: fadJ (P2W74_07140); 3-hydroxyacyl-CoA dehydrogenase / enoyl-CoA hydratase / 3-hydroxybutyryl-CoA epimerase / enoyl-CoA isomerase: fadB (P2W74_22765).
(R)-Methylmalonyl-CoA <=> Succinyl-CoA (R00833, EC 5.4.99.2). Catalysed by methylmalonyl-CoA mutase: scpA (P2W74_03860).
Crotonoyl-CoA <=> (S)-3-Hydroxybutanoyl-CoA. (S)-3-Hydroxybutanoyl-CoA <=> Crotonoyl-CoA + H2O (R03026, EC 4.2.1.17). Catalysed by 3-hydroxyacyl-CoA dehydrogenase / enoyl-CoA hydratase / 3-hydroxybutyryl-CoA epimerase: fadJ; 3-hydroxyacyl-CoA dehydrogenase / enoyl-CoA hydratase / 3-hydroxybutyryl-CoA epimerase / enoyl-CoA isomerase: fadB.
(S)-3-Hydroxybutanoyl-CoA <=> Acetoacetyl-CoA. (S)-3-Hydroxybutanoyl-CoA + NAD+ <=> Acetoacetyl-CoA + NADH + H+ (R01975, EC 1.1.1.35). Catalysed by 3-hydroxyacyl-CoA dehydrogenase / enoyl-CoA hydratase / 3-hydroxybutyryl-CoA epimerase: fadJ; 3-hydroxyacyl-CoA dehydrogenase / enoyl-CoA hydratase / 3-hydroxybutyryl-CoA epimerase / enoyl-CoA isomerase: fadB.
Acetoacetyl-CoA <=> Acetyl-CoA. 2 Acetyl-CoA <=> CoA + Acetoacetyl-CoA (R00238, EC 2.3.1.9). Catalysed by acetyl-CoA C-acetyltransferase: P2W74_04305, P2W74_07630, P2W74_12110.
Glycine => L-Serine. 5,10-Methylenetetrahydrofolate + Glycine + H2O <=> Tetrahydrofolate + L-Serine (R00945, EC 2.1.2.1). Catalysed by glycine hydroxymethyltransferase: P2W74_06125.
(S)-Malate <=> Pyruvate. (S)-Malate + NAD+ <=> Pyruvate + CO2 + NADH + H+ (R00214, EC 1.1.1.38). Catalysed by malate dehydrogenase (oxaloacetate-decarboxylating): maeA (P2W74_12080).
Acetate => Acetyl-CoA. ATP + Acetate + CoA <=> AMP + Diphosphate + Acetyl-CoA (R00235, EC 6.2.1.1). Catalysed by acetyl-CoA synthetase: acs (P2W74_21330).
CO2 => Formate. CO2 + Hydrogen <=> Formate (R12754, EC 1.17.98.5). Catalysed by formate dehydrogenase (hydrogenase) / hydrogen-dependent carbon dioxide reductase: fdhF (P2W74_13540), fdhF (P2W74_21285).
10-Formyltetrahydrofolate => 5,10-Methenyltetrahydrofolate. 5,10-Methenyltetrahydrofolate + H2O <=> 10-Formyltetrahydrofolate + H+ (R01655, EC 3.5.4.9). Catalysed by methylenetetrahydrofolate dehydrogenase (NADP+) / methenyltetrahydrofolate cyclohydrolase: folD (P2W74_16890).
5,10-Methenyltetrahydrofolate => 5,10-Methylenetetrahydrofolate. 5,10-Methylenetetrahydrofolate + NADP+ <=> 5,10-Methenyltetrahydrofolate + NADPH (R01220, EC 1.5.1.5). Catalysed by methylenetetrahydrofolate dehydrogenase (NADP+) / methenyltetrahydrofolate cyclohydrolase: folD.
5,10-Methylenetetrahydrofolate => 5-Methyltetrahydrofolate. 5-Methyltetrahydrofolate + NAD+ <=> 5,10-Methylenetetrahydrofolate + NADH + H+ (R07168, EC 1.5.1.54). Catalysed by methylenetetrahydrofolate reductase (NADH): metF (P2W74_22025).
2-Dehydro-3-deoxy-D-gluconate => 2-Dehydro-3-deoxy-6-phospho-D-gluconate. ATP + 2-Dehydro-3-deoxy-D-gluconate <=> ADP + 2-Dehydro-3-deoxy-6-phospho-D-gluconate (R01541, EC 2.7.1.45). Catalysed by 2-dehydro-3-deoxygluconokinase: P2W74_00905.
Oxaloacetate => Phosphoenolpyruvate. ATP + Oxaloacetate <=> ADP + Phosphoenolpyruvate + CO2 (R00341, EC 4.1.1.49). Catalysed by phosphoenolpyruvate carboxykinase (ATP): pckA (P2W74_01465).
(S)-Malate <=> Pyruvate + CO2. (S)-Malate + NADP+ <=> Pyruvate + CO2 + NADPH + H+ (R00216, EC 1.1.1.40). Catalysed by malate dehydrogenase (oxaloacetate-decarboxylating)(NADP+): maeB (P2W74_06645).
Citrate <=> Isocitrate (R01324, EC 4.2.1.3). Catalysed by aconitate hydratase: acnA; aconitate hydratase 2 / 2-methylisocitrate dehydratase: acnB.
L-Serine => O-Acetyl-L-serine. L-Serine + Acetyl-CoA <=> O-Acetyl-L-serine + CoA (R00586, EC 2.3.1.30). Catalysed by serine O-acetyltransferase: cysE (P2W74_00525).
D-Ribose 5-phosphate <=> 5-Phospho-alpha-D-ribose 1-diphosphate. ATP + D-Ribose 5-phosphate <=> AMP + 5-Phospho-alpha-D-ribose 1-diphosphate (R01049, EC 2.7.6.1). Catalysed by ribose-phosphate pyrophosphokinase: prs (P2W74_01685), prs (P2W74_10475).
L-Glutamate => L-threo-3-Methylaspartate. L-threo-3-Methylaspartate <=> L-Glutamate (R00262, EC 5.4.99.1). Catalysed by methylaspartate mutase sigma subunit: glmS (P2W74_15905); methylaspartate mutase epsilon subunit: P2W74_15915.
L-threo-3-Methylaspartate => Mesaconate. L-threo-3-Methylaspartate <=> Mesaconate + Ammonia (R03696, EC 4.3.1.2). Catalysed by methylaspartate ammonia-lyase: P2W74_15920.
Succinate semialdehyde <=> 4-Hydroxybutanoic acid. 4-Hydroxybutanoic acid + NAD+ <=> Succinate semialdehyde + NADH + H+ (R01644, EC 1.1.1.61). Catalysed by 4-hydroxybutyrate dehydrogenase / sulfolactaldehyde 3-reductase: yihU (P2W74_22615).
(S)-3-Hydroxybutanoyl-CoA <=> Acetoacetyl-CoA. (S)-3-Hydroxybutanoyl-CoA + NADP+ <=> Acetoacetyl-CoA + NADPH + H+ (R01976, EC 1.1.1.157). Catalysed by 3-hydroxybutyryl-CoA dehydrogenase: paaC (P2W74_11650), P2W74_12105.
2-Oxoglutarate => Succinyl-CoA. 2-Oxoglutarate + CoA + NAD+ <=> Succinyl-CoA + CO2 + NADH + H+ (R08549, EC 1.2.1.105). Catalysed by 2-oxoglutarate dehydrogenase E1 component: sucA (P2W74_15985), P2W74_21470; dihydrolipoyl dehydrogenase: lpdA; 2-oxoglutarate dehydrogenase E2 component (dihydrolipoamide succinyltransferase): odhB (P2W74_15980), odhB (P2W74_21465).
alpha-D-Glucose 6-phosphate <=> beta-D-Fructose 6-phosphate (R02740, EC 5.3.1.9). Catalysed by glucose-6-phosphate isomerase: pgi.
L-Serine => Ammonia + Pyruvate. L-Serine <=> Pyruvate + Ammonia (R00220, EC 4.3.1.17, 4.3.1.19). Catalysed by L-serine dehydratase: tdcG (P2W74_02785), sdaB (P2W74_04560), sdaA (P2W74_13785); threonine dehydratase: tdcB (P2W74_02760), ilvA (P2W74_23095).
Ammonia => Carbamoyl phosphate. ATP + Ammonia + HCO3- <=> ADP + Carbamoyl phosphate + H2O (R00150, EC 2.7.2.2). Catalysed by carbamate kinase: arcC (P2W74_04075), P2W74_04250.
Formate => CO2. Formate + NAD+ <=> H+ + CO2 + NADH (R00519, EC 1.17.1.9). Catalysed by formate dehydrogenase major subunit: fdnG (P2W74_22530); formate dehydrogenase iron-sulfur subunit: fdxH (P2W74_22535); formate dehydrogenase subunit gamma: fdoI (P2W74_22540).
D-Gluconic acid => 6-Phospho-D-gluconate. ATP + D-Gluconic acid <=> ADP + 6-Phospho-D-gluconate (R01737, EC 2.7.1.12). Catalysed by gluconokinase: gntK (P2W74_01290).
Formaldehyde => Formate. S-Formylglutathione + H2O <=> Formate + Glutathione (R00527, EC 3.1.2.12). Catalysed by S-formylglutathione hydrolase: fghA (P2W74_07955).
Formaldehyde => Formate. S-(Hydroxymethyl)glutathione + NAD+ <=> S-Formylglutathione + NADH + H+ (R06983, EC 1.1.1.284). Catalysed by S-(hydroxymethyl)glutathione dehydrogenase / alcohol dehydrogenase: P2W74_11750.

Modules complete in this genome:
Serine biosynthesis, glycerate-3P => serine (M00020)
Cysteine biosynthesis, serine => cysteine (M00021)
Citrate cycle, second carbon oxidation, 2-oxoglutarate => oxaloacetate (M00011)
Glyoxylate cycle (M00012)
Glycolysis, core module involving three-carbon compounds (M00002)
Pentose phosphate pathway (Pentose phosphate cycle) (M00004)
PRPP biosynthesis, ribose-5P => PRPP (M00005)
Pentose phosphate pathway, oxidative phase, glucose-6P => ribulose-5P (M00006)
Glycolysis (Embden-Meyerhof pathway), glucose => pyruvate (M00001)
Pentose phosphate pathway, non-oxidative phase, fructose-6P => ribose-5P (M00007)
Entner-Doudoroff pathway, glucose-6P => glyceraldehyde-3P + pyruvate (M00008)
Glycine cleavage system (M00621)
Phosphate acetyltransferase-acetate kinase pathway, acetyl-CoA => acetate (M00579)
CAM (Crassulacean acid metabolism), dark (M00168)
Pyruvate oxidation, pyruvate => acetyl-CoA (M00307)
Methylcitrate cycle (M00982)
